Nucleotide Salvage Pathway in an organism or community that the file does not name
Subsystem of carveme_model (C-CoMP-STC/GEM-mit1002), a genome-scale metabolic model of an organism or community that the file does not name. It holds 52 reactions and 14 genes.
The model file names no subsystems; reactions are grouped by the subsystem or pathway that their identifiers have in BiGG, VMH, KEGG or MetaCyc, so a group may be only a fragment of its pathway.

- Adenosine + H2O + H+ -> Inosine + Ammonium in the cytosol. Adenosine deaminase (EC 3.5.4.4), encoded by anvio_prot_seqs_2845.
- ATP + Inosine -> ADP + H+ + IMP in the cytosol. Insosine kinase (EC 2.7.1.73), no gene assigned.
- AMP + GTP <-> ADP + GDP in the cytosol. Adentylate kinase (GTP) (EC 2.7.4.10, 2.7.4.4), no gene assigned.
- ATP + H2O + H+ -> ITP + Ammonium in the cytosol. ATP amine hydrolysis (spontaneous) (EC 3.5.4.17, 3.5.4.18), spontaneous (no gene).
- ATP + CMP <-> ADP + CDP in the cytosol. Cytidylate kinase (CMP) (EC 2.7.4.14, 2.7.4.25), encoded by anvio_prot_seqs_2105.
- CDP + Reduced thioredoxin -> DCDP + H2O + Oxidized thioredoxin in the cytosol. Ribonucleoside-diphosphate reductase (CDP) (EC 1.17.4.1), encoded by anvio_prot_seqs_2110 or anvio_prot_seqs_500 or (anvio_prot_seqs_2110 and anvio_prot_seqs_500).
- ATP + DCMP <-> ADP + DCDP in the cytosol. Cytidylate kinase (dCMP) (EC 2.7.4.13, 2.7.4.14, 2.7.4.25), encoded by anvio_prot_seqs_2105.
- ATP + DCDP <-> ADP + DCTP in the cytosol. Nucleoside-diphosphate kinase (ATP:dCDP) (EC 2.7.4.6), no gene assigned.
- DCTP + H2O -> DCMP + H+ + Diphosphate in the cytosol. Nucleoside triphosphate pyrophosphorylase (dctp) (EC 3.6.1.12, 3.6.1.65, 3.6.1.9), encoded by anvio_prot_seqs_775.
- DCMP + H2O -> Deoxycytidine + Phosphate in the cytosol. 5'-nucleotidase (dCMP) (EC 3.1.3.5, 3.1.3.89), encoded by anvio_prot_seqs_2223.
- Deoxycytidine + H2O + H+ -> Deoxyuridine + Ammonium in the cytosol. Deoxycytidine deaminase (EC 3.5.4.5), no gene assigned.
- ATP + Deoxyuridine -> ADP + DUMP + H+ in the cytosol. Deoxyuridine kinase (ATP:Deoxyuridine) (EC 2.7.1.145, 2.7.1.21), encoded by anvio_prot_seqs_2788.
- DUMP + H2O -> Deoxyuridine + Phosphate in the cytosol. 5'-nucleotidase (dUMP) (EC 3.1.3.5, 3.1.3.89), encoded by anvio_prot_seqs_2223.
- DUMP + 5,10-Methylenetetrahydrofolate -> 7,8-Dihydrofolate + DTMP in the cytosol. Thymidylate synthase (EC 2.1.1.45), no gene assigned.
- ATP + DTMP <-> ADP + DTDP in the cytosol. DTMP kinase (EC 2.7.4.12, 2.7.4.13, 2.7.4.9), no gene assigned.
- ATP + DTDP <-> ADP + DTTP in the cytosol. Nucleoside-diphosphate kinase (ATP:dTDP) (EC 2.7.4.6), no gene assigned.
- DTTP + H2O -> DTMP + H+ + Diphosphate in the cytosol. Nucleoside triphosphate pyrophosphorylase (dttp) (EC 3.6.1.19, 3.6.1.9), encoded by anvio_prot_seqs_775.
- DTMP + H2O -> Phosphate + Thymidine in the cytosol. 5'-nucleotidase (dTMP) (EC 3.1.3.35, 3.1.3.5, 3.1.3.89), encoded by anvio_prot_seqs_2223.
- ATP + Thymidine -> ADP + DTMP + H+ in the cytosol. Thymidine kinase (ATP:thymidine) (EC 2.7.1.145, 2.7.1.21), encoded by anvio_prot_seqs_2788.
- ATP + DUMP <-> ADP + DUDP in the cytosol. Uridylate kinase (dUMP) (EC 2.7.4.13, 2.7.4.4, 2.7.4.9), no gene assigned.
- CDP + Glutaredoxin (reduced) -> DCDP + Glutaredoxin (oxidized) + H2O in the cytosol. Ribonucleoside-diphosphate reductase (CDP) (glutaredoxin), encoded by anvio_prot_seqs_1200.
- ATP + UDP <-> ADP + UTP in the cytosol. Nucleoside-diphosphate kinase (ATP:UDP) (EC 2.7.4.6), no gene assigned.
- H2O + UTP -> H+ + Diphosphate + UMP in the cytosol. Nucleoside triphosphate pyrophosphorylase (utp) (EC 3.6.1.8, 3.6.1.9), encoded by anvio_prot_seqs_775.
- ATP + UMP <-> ADP + UDP in the cytosol. UMP kinase (EC 2.7.4.14, 2.7.4.22, 2.7.4.4), encoded by anvio_prot_seqs_2105.
- Flavodoxin (reduced) - obsolete + UTP -> DUTP + Flavodoxin (oxidized) - obsolete + H2O in the cytosol. Ribonucleoside-triphosphate reductase (UTP) (flavodoxin), encoded by anvio_prot_seqs_3318.
- DUTP + H2O -> DUMP + H+ + Diphosphate in the cytosol. DUTP diphosphatase (EC 3.6.1.-, 3.6.1.23, 3.6.1.9), no gene assigned.
- ATP + H+ + Nicotinate D-ribonucleotide <-> Deamino-NAD+ + Diphosphate in the cytosol. Nicotinate-nucleotide adenylyltransferase (EC 2.7.7.1, 2.7.7.18), encoded by anvio_prot_seqs_1777.
- DIMP C10H12N4O7P + H2O -> Deoxyinosine + Phosphate in the cytosol. 5'-nucleotidase (dIMP), encoded by anvio_prot_seqs_2223.
- GTP + H2O -> GMP + H+ + Diphosphate in the cytosol. Nucleoside triphosphate pyrophosphorylase (gtp) (EC 3.6.1.-, 3.6.1.8, 3.6.1.9), encoded by anvio_prot_seqs_2913 or anvio_prot_seqs_775.
- ATP + GMP <-> ADP + GDP in the cytosol. Guanylate kinase (GMP:ATP) (EC 2.7.4.8), encoded by anvio_prot_seqs_101.
- GMP + H2O -> Guanosine + Phosphate in the cytosol. 5'-nucleotidase (GMP) (EC 3.1.3.5), no gene assigned.
- ATP + Guanosine -> ADP + GMP + H+ in the cytosol. Guanosine kinase (EC 2.7.1.73), no gene assigned.
- CTP + H2O -> CMP + H+ + Diphosphate in the cytosol. Nucleoside triphosphate pyrophosphorylase (ctp) (EC 3.6.1.65, 3.6.1.8, 3.6.1.9), encoded by anvio_prot_seqs_775.
- ATP + H2O -> AMP + H+ + Diphosphate in the cytosol. Nucleoside triphosphate pyrophosphorylase (atp) (EC 3.6.1.8, 3.6.1.9), encoded by anvio_prot_seqs_775.
- ADP + Reduced thioredoxin -> DADP + H2O + Oxidized thioredoxin in the cytosol. Ribonucleoside-diphosphate reductase (ADP) (EC 1.17.4.1), encoded by anvio_prot_seqs_2110 or anvio_prot_seqs_500 or (anvio_prot_seqs_2110 and anvio_prot_seqs_500).
- ATP + DADP <-> ADP + DATP in the cytosol. Nucleoside-diphosphate kinase (ATP:dADP) (EC 2.7.4.6), no gene assigned.
- DATP + H2O -> DAMP + H+ + Diphosphate in the cytosol. Nucleoside triphosphate pyrophosphorylase (datp) (EC 3.6.1.19, 3.6.1.9), encoded by anvio_prot_seqs_1290 or anvio_prot_seqs_775.
- DAMP + H2O -> Deoxyadenosine + Phosphate in the cytosol. 5'-nucleotidase (dAMP) (EC 3.1.3.5, 3.1.3.89), encoded by anvio_prot_seqs_2223.
- Deoxyadenosine + H2O + H+ -> Deoxyinosine + Ammonium in the cytosol. Deoxyadenosine deaminase (EC 3.5.4.4), encoded by anvio_prot_seqs_2845.
- ADP + Glutaredoxin (reduced) -> DADP + Glutaredoxin (oxidized) + H2O in the cytosol. Ribonucleoside-diphosphate reductase (ADP) (glutaredoxin), encoded by anvio_prot_seqs_1200.
- GDP + Reduced thioredoxin -> DGDP + H2O + Oxidized thioredoxin in the cytosol. Ribonucleoside-diphosphate reductase (GDP) (EC 1.17.4.1), encoded by anvio_prot_seqs_2110 or anvio_prot_seqs_500 or (anvio_prot_seqs_2110 and anvio_prot_seqs_500).
- ATP + DGMP <-> ADP + DGDP in the cytosol. Deoxyguanylate kinase (dGMP:ATP) (EC 2.7.4.12, 2.7.4.13, 2.7.4.8), encoded by anvio_prot_seqs_101.
- ATP + DGDP <-> ADP + DGTP in the cytosol. Nucleoside-diphosphate kinase (ATP:dGDP) (EC 2.7.4.6), no gene assigned.
- DGTP + H2O -> DGMP + H+ + Diphosphate in the cytosol. Nucleoside triphosphate pyrophosphorylase (dgtp) (EC 3.6.1.-, 3.6.1.19, 3.6.1.9), encoded by anvio_prot_seqs_2913 or anvio_prot_seqs_775.
- DGMP + H2O -> Deoxyguanosine + Phosphate in the cytosol. 5'-nucleotidase (dGMP) (EC 3.1.3.5, 3.1.3.89), encoded by anvio_prot_seqs_2223.
- GDP + Glutaredoxin (reduced) -> DGDP + Glutaredoxin (oxidized) + H2O in the cytosol. Ribonucleoside-diphosphate reductase (GDP) (glutaredoxin), encoded by anvio_prot_seqs_1200.
- Reduced thioredoxin + UDP -> DUDP + H2O + Oxidized thioredoxin in the cytosol. Ribonucleoside-diphosphate reductase (UDP) (EC 1.17.4.1), encoded by anvio_prot_seqs_2110 or anvio_prot_seqs_500 or (anvio_prot_seqs_2110 and anvio_prot_seqs_500).
- Glutaredoxin (reduced) + UDP -> DUDP + Glutaredoxin (oxidized) + H2O in the cytosol. Ribonucleoside-diphosphate reductase (UDP) (glutaredoxin), encoded by anvio_prot_seqs_1200.
- ATP + Flavodoxin (reduced) - obsolete -> DATP + Flavodoxin (oxidized) - obsolete + H2O in the cytosol. Ribonucleoside-triphosphate reductase (ATP) (flavodoxin), encoded by anvio_prot_seqs_3318.
- Flavodoxin (reduced) - obsolete + GTP -> DGTP + Flavodoxin (oxidized) - obsolete + H2O in the cytosol. Ribonucleoside-triphosphate reductase (GTP) (flavodoxin), encoded by anvio_prot_seqs_3318.
- CTP + Flavodoxin (reduced) - obsolete -> DCTP + Flavodoxin (oxidized) - obsolete + H2O in the cytosol. Ribonucleoside-triphosphate reductase (CTP) (flavodoxin), encoded by anvio_prot_seqs_3318.
- 5-Phospho-alpha-D-ribose 1-diphosphate + Uracil -> Diphosphate + UMP in the cytosol. Uracil phosphoribosyltransferase (EC 2.4.2.9), encoded by anvio_prot_seqs_2792.

Genes: anvio_prot_seqs_2845, anvio_prot_seqs_2105, anvio_prot_seqs_101, anvio_prot_seqs_2788, anvio_prot_seqs_1777, anvio_prot_seqs_2223, anvio_prot_seqs_2913, anvio_prot_seqs_775, anvio_prot_seqs_1290, anvio_prot_seqs_2110, anvio_prot_seqs_500, anvio_prot_seqs_1200, anvio_prot_seqs_3318, anvio_prot_seqs_2792